A KEGG organism pathway
Organism: Proteus appendicitidis (Prokaryotes > Bacteria > Enterobacteria > Proteus)
Derived from the reference map by orthology, which does not show that the pathway is active here.
Only part of this genome's gene assignments is listed here.

Reaction sequence 1 (genes listed for only part of it)
1. Sulfate => Adenylyl sulfate. ATP + Sulfate <=> Diphosphate + Adenylyl sulfate (R00529, EC 2.7.7.4). Catalysed by sulfate adenylyltransferase subunit 1: cysN (QQS39_14885); sulfate adenylyltransferase subunit 2: cysD (QQS39_14890).
2. Adenylyl sulfate => 3'-Phosphoadenylyl sulfate. ATP + Adenylyl sulfate <=> ADP + 3'-Phosphoadenylyl sulfate (R00509, EC 2.7.1.25). Catalysed by adenylylsulfate kinase: cysC (QQS39_14880).
3. 3'-Phosphoadenylyl sulfate => Sulfite. Reaction R02021.
4. Sulfite => Hydrogen sulfide. Hydrogen sulfide + 3 NADP+ + 3 H2O <=> Sulfite + 3 NADPH + 3 H+ (R00858, EC 1.8.1.2). Catalysed by sulfite reductase (NADPH) flavoprotein alpha-component: cysJ (QQS39_14910); sulfite reductase (NADPH) hemoprotein beta-component: cysI (QQS39_14905).

Further reactions
  Hydrogen sulfide => L-Cysteine. O-Acetyl-L-serine + Hydrogen sulfide <=> L-Cysteine + Acetate (R00897, EC 2.5.1.47). Catalysed by cysteine synthase: cysK (QQS39_12880).
  Links Tetrathionate and Thiosulfate. Tetrathionate + 2 e- <=> 2 Thiosulfate (R10150). Catalysed by tetrathionate reductase subunit A: ttrA (QQS39_12060); tetrathionate reductase subunit B: ttrB (QQS39_12070); tetrathionate reductase subunit C: ttrC (QQS39_12065).

This pathway is Sulfur cycle - Proteus appendicitidis.
KEGG pathway papp01320
Class: Pathway map

Modules complete in this genome
  Cysteine biosynthesis, serine => cysteine (M00021)
  Assimilatory sulfate reduction, sulfate => H2S (M00176)
